One subsystem of Path2Models BMID000000142328, a genome-scale metabolic model of Neisseria meningitidis serogroup B (strain alpha710): 1 reaction and 4 genes.
The model assigns no subsystems; reactions are grouped by the KEGG pathway of their KEGG reaction, so a group may be only a fragment of its pathway. Arrows are two-way because the pipeline did not curate directions.

reaction | equation | compartment | EC | gene rule | PMID
Acetyl-CoA:carbon-dioxide ligase (ADP-forming) | H(+) + malonyl-CoA(5-) + ADP + phosphate <=> acetyl-CoA(4-) + ATP + bicarbonate | intracellular | 6.4.1.2 | NMBB_0759 or NMBB_1266 or NMBB_2122 or NMBB_2123 | -

Subsystem: Tetracycline biosynthesis